AGORA2 Salmonella enterica subsp enterica serovar Agona str 05 O 06: genome-scale metabolic model of Salmonella enterica subsp enterica serovar Agona str 05 O 06 (version 2.01)
AGORA2 reconstructs the metabolism of human-associated microbes: drafts from KBase/ModelSEED refined with the DEMETER pipeline (Heinken et al. 2023, PMID 36658342).

The model has 2347 reactions, 2129 metabolites and 1428 genes. Metabolites by compartment: cytosol 1713, extracellular space 208, periplasm 208.

Subsystems (reactions, genes):
- Transport, periplasmatic: 435, 0
- Exchange/demand reaction: 226, 114
- Glycerophospholipid metabolism: 206, 65
- Fatty acid synthesis: 131, 11
- Nucleotide interconversion: 84, 68
- Xenobiotics metabolism: 45, 41
- Arginine and proline metabolism: 44, 68
- Cell wall biosynthesis: 38, 40
- Glycolysis/gluconeogenesis: 36, 62
- Vitamin B12 metabolism: 36, 29
- Valine, leucine, and isoleucine metabolism: 35, 39
- Pyruvate metabolism: 33, 64
- Reactions with no subsystem: 32, 22
- Pentose phosphate pathway: 30, 52
- Lipopolysaccharide biosynthesis: 30, 32
- Methionine and cysteine metabolism: 29, 38
- Fructose and mannose metabolism: 29, 59
- Pentose and glucuronate interconversions: 28, 52
- Folate metabolism: 28, 29
- Ubiquinone and other terpenoid-quinone biosynthesis: 24, 18
- Starch and sucrose metabolism: 24, 27
- Citric acid cycle: 23, 40
- Pyrimidine synthesis: 23, 21
- Lysine metabolism: 22, 24
- Flavonoid, isoflavonoid, and polyphenol metabolism: 22, 21
- Fatty acid oxidation: 21, 19
- Tyrosine metabolism: 20, 29
- Aminosugar metabolism: 20, 29
- Glycine, serine, alanine, and threonine metabolism: 20, 35
- NAD metabolism: 20, 30
- Biotin metabolism: 19, 13
- Histidine metabolism: 19, 27
- Terpenoid backbone biosynthesis: 19, 18
- Phenylalanine metabolism: 19, 29
- Miscellaneous: 18, 29
- Peptide metabolism: 18, 9
- Inositol phosphate metabolism: 17, 21
- Purine catabolism: 17, 23
- Propanoate metabolism: 16, 35
- Pyrimidine catabolism: 16, 21
- Tryptophan metabolism: 16, 26
- Vitamin B6 metabolism: 15, 22
- Vitamin B2 metabolism: 15, 19
- Thiamine metabolism: 14, 21
- CoA synthesis: 13, 12
- Glyoxylate and dicarboxylate metabolism: 13, 36
- Glutathione metabolism: 13, 24
- Purine synthesis: 13, 13
- Glutamate metabolism: 12, 18
- Sulfur metabolism: 12, 20
- Alanine and aspartate metabolism: 12, 18
- Drug metabolism: 11, 2
- Sphingolipid metabolism: 10, 7
- Galactose metabolism: 10, 21
- Ascorbate and aldarate metabolism: 9, 16
- Butanoate metabolism: 9, 10
- Aminobenzoate degradation: 9, 11
- Heme synthesis: 9, 11
- Beta-alanine metabolism: 8, 18
- Urea cycle: 8, 20
- N-glycan degradation: 8, 9
- Others: 7, 10
- Plant polysaccharide degradation: 6, 4
- Nucleotide sugar metabolism: 6, 14
- Unassigned: 6, 15
- Methane metabolism: 5, 6
- Cholesterol metabolism: 5, 6
- O-glycan degradation: 5, 4
- Nucleotide salvage pathway: 4, 6
- Phenylpropanoid biosynthesis: 4, 2
- Steroid metabolism: 4, 6
- Squalene and cholesterol synthesis: 4, 7
- Geraniol degradation: 4, 9
- Nitrogen metabolism: 4, 4
- Vitamin A metabolism: 4, 8
- Zeatin biosynthesis: 3, 3
- Fluorobenzoate degradation: 3, 1
- Tetrahydrobiopterin metabolism: 3, 2
- Primary amine metabolism: 3, 3
- Bile acid metabolism: 3, 2
- Fatty acid biosynthesis: 3, 2
- Taurine and hypotaurine metabolism: 3, 7
- Selenoamino acid metabolism: 3, 4
- ROS detoxification: 3, 9
- Toluene degradation: 2, 3
- Atrazine degradation: 2, 2
- Benzoate degradation: 2, 3
- Oxidative phosphorylation: 2, 4
- Biosynthesis of siderophore group nonribosomal peptides: 2, 3
- Nicotine degradation: 2, 3
- tRNA Charging: 2, 3
- Xylene degradation: 2, 2
- Histone phosphorylation: 2, 5
- Limonene and pinene degradation: 2, 3
- Naphthalene degradation: 2, 2
- CoA catabolism: 2, 3
- Isoquinoline alkaloid biosynthesis: 2, 2
- Carbon fixation pathways in prokaryotes: 1, 4
- alpha-Linolenic acid metabolism: 1, 1
- Glycine, serine and threonine metabolism: 1, 1
- Phosphonate and phosphinate metabolism: 1, 1
- Transport, extracellular: 1, 0
- C5-branched dibasic acid metabolism: 1, 2
- Arachidonic acid metabolism: 1, 2
- D-Arginine and D-ornithine metabolism: 1, 2
- Oxalate metabolism: 1, 2
- Cyanoamino acid metabolism: 1, 3
- Aminophosphonate metabolism: 1, 2
- Lipoate metabolism: 1, 2
- Phosphatidylinositol phosphate metabolism: 1, 1
- Carbon fixation in photosynthetic organisms: 1, 1
- Bile acid synthesis: 1, 5